One subsystem of Fusobacterium_nucleatum_subsp._nucleatum_ATCC_25586_SEED_model (yw595/SEED), a genome-scale metabolic model of Fusobacterium nucleatum subsp. nucleatum ATCC 25586: 8 reactions and 8 genes.

1. ADPribose ribophosphohydrolase, EC 3.6.1.13
   H2O + ADPribose => AMP + ribose-5-phosphate  (cytosol)
   Genes: peg.1450

2. L-aspartate oxidase, EC 1.4.3.16
   O2 + L-Aspartate => H2O2 + H+ + Iminoaspartate  (cytosol)
   Genes: peg.602

3. quinolinate synthase, EC 2.5.1.72
   Glycerone-phosphate + Iminoaspartate => 2 H2O + Phosphate + H+ + Quinolinate  (cytosol)
   Genes: peg.601

4. Nicotinate-nucleotide:pyrophosphate phosphoribosyltransferase, EC 2.4.2.19
   2 H+ + PRPP + Quinolinate => CO2 + PPi + Nicotinate ribonucleotide  (cytosol)
   Genes: peg.603

5. Nicotinate D-ribonucleotide:pyrophosphate phosphoribosyltransferase, EC 2.4.2.11
   PPi + Nicotinate ribonucleotide <=> H+ + PRPP + Niacin  (cytosol)
   Genes: peg.932

6. ATP:nicotinamide-nucleotide adenylyltransferase, EC 2.7.7.18
   ATP + Nicotinate ribonucleotide <=> PPi + Deamido-NAD  (cytosol)
   Genes: peg.1708

7. Deamino-NAD+:ammonia ligase (AMP-forming), EC 6.3.1.5, 6.3.5.1
   ATP + NH3 + Deamido-NAD => NAD + PPi + AMP  (cytosol)
   Genes: peg.1778

8. ATP:NAD+ 2'-phosphotransferase, EC 2.7.1.23
   ATP + NAD <=> NADP + ADP  (cytosol)
   Genes: peg.853

Subsystem: NAD and NADP cofactor biosynthesis global